ptrich_4.1_plastid_Thylakoid_Reconstruction_ComplexFix_070224 (samseaver/RNASeq_Enzyme_Abundance): Reactions with no subsystem
Organism: an organism or community that the file does not name
12 reactions and 29 genes.

1. PPTT, EC 2.5.1.-, 2.5.1.33
   pendp + Isopentenyldiphosphate => PPi + H+ + all-trans-Hexaprenyl diphosphate  (d0)
   Genes: Potri.010G138800 or Potri.001G380500 or Potri.006G135300

2. trans-hexaprenyltranstransferase, EC 2.5.1.-, 2.5.1.30
   all-trans-Hexaprenyl diphosphate + Isopentenyldiphosphate => all-trans-Heptaprenyl diphosphate + PPi + H+  (d0)
   Genes: Potri.010G138800 or Potri.001G380500 or Potri.006G135300

3. OPPSYN-RXN, EC 2.5.1.-
   Isopentenyldiphosphate + all-trans-Heptaprenyl diphosphate => Farnesylfarnesylgeraniol + PPi + H+  (d0)
   Genes: Potri.010G138800 or Potri.001G380500 or Potri.006G135300

4. (E)-octaprenyl-diphosphate:isopentenyl-diphosphate, EC 2.5.1.-, 2.5.1.84, 2.5.1.85
   Isopentenyldiphosphate + Farnesylfarnesylgeraniol => PPi + H+ + Solanesyl diphosphate  (d0)
   Genes: Potri.010G138800 or Potri.001G380500 or Potri.006G135300

5. (E)-nonaprenyl-diphosphate:isopentenyl-diphosphatenonaprenyltranstransferase, EC 2.5.1.-
   Solanesyl diphosphate + Isopentenyldiphosphate => all trans Decaprenyl diphosphate + PPi + H+  (d0)
   Genes: Potri.010G138800 or Potri.001G380500 or Potri.006G135300

6. 15-tetracosenoate-CoA ligase, EC 6.2.1.3
   Nervonic acid + ATP + CoA => Nervonoyl-CoA + PPi + AMP + H+  (d0)
   Genes: Potri.002G084100 or Potri.005G177500

7. CYSSYNMULTI-RXN
   H2S + Acetyl-CoA + L-Serine => CoA + Acetate + L-Cysteine  (d0)
   Genes: (Potri.013G127800 or Potri.014G086300 or Potri.002G160800) and Potri.001G365500

8. Plant Plastide
   0.13 L-Glutamate [d0] + 0.15 Glycine [d0] + 0.161 L-Alanine [d0] + 0.096 L-Lysine [d0] + 0.098 L-Aspartate [d0] + 0.11 L-Arginine [d0] + 0.071 L-Glutamine [d0] + 0.1 L-Serine [d0] + 0.049 L-Methionine [d0] + 0.024 L-Tryptophan [d0] + 0.074 L-Phenylalanine [d0] + 0.049 L-Tyrosine [d0] + 0.029 L-Cysteine [d0] + 0.172 L-Leucine [d0] + 0.038 L-Histidine [d0] + 0.096 L-Proline [d0] + 0.127 L-Valine [d0] + 0.096 L-Threonine [d0] + 0.083 L-Isoleucine [d0] + 0.056 L-Asparagine [d0] + 0.109 IMP [d0] + 0.109 UMP [cytosol] + 1.59 ALPHA-D-GLUCOSE [d0] + 0.13 Glycerol-3-phosphate [d0] + 0.55 4-Coumarate [cytosol] + 0.329 Palmitate [d0] + 0.015 Oleate [d0] + 0.011 ocdca [d0] + 0.0757 Oxaloacetate [d0] + 0.037 L-Malate [d0] + 0.013 Citrate [cytosol] + 0.086 cis-Aconitate [d0] + 0.039 L-Lactate [cytosol] + 0.2271 6-O-phosphonato-beta-D-fructofuranose [d0] + 0.039 UDP-xylose [d0] => 0.039 UDP [d0]

9. RXN-7614, EC 6.2.1.26
   ATP + CoA + Succinylbenzoate <=> ADP + Phosphate + Succinylbenzoyl-CoA  (d0)
   Genes: Potri.011G164100

10. photosystem I, EC 1.97.1.12
   hn + Plastocyanin-Reduced + Oxidized-ferredoxins => Oxidized-Plastocyanins + Reduced-ferredoxins  (d0)
   Genes: (Potri.001G471900 or Potri.011G168700) and (Potri.005G063300 or Potri.007G105900) and (Potri.009G160800 or Potri.004G199400) and (Potri.002G180400 or Potri.014G106400) and (Potri.008G151600 or Potri.010G089400) and (Potri.001G081500 or Potri.003G148900) and Potri.002G253800 and Potri.003G052500 and (Potri.006G254200 or Potri.018G027600) and (Potri.002G239700 or Potri.014G175600)

11. RXN-2205, EC 2.6.1.-
   L-Methionine + 2-Oxo-5-methylthiopentanoic acid <=> Homomethionine + 4-methylthio 2-oxobutyrate  (d0)
   Genes: Potri.007G008000

12. RXN-2205, EC 2.6.1.-
   L-Alanine + 2-Oxo-5-methylthiopentanoic acid <=> Pyruvate + Homomethionine  (d0)
   Genes: Potri.007G008000